A KEGG organism pathway
Organism: Cupriavidus necator NH9 (Prokaryotes > Bacteria > Betaproteobacteria > Cupriavidus)
Derived from the reference map by orthology, which does not show that the pathway is active here.

[Reaction sequence 1 (genes listed for only part of it)]
Step 1: UDP-N-acetyl-alpha-D-glucosamine => UDP-3-O-(3-hydroxytetradecanoyl)-N-acetylglucosamine. (3R)-3-Hydroxytetradecanoyl-[acyl-carrier protein] + UDP-N-acetyl-alpha-D-glucosamine <=> Acyl-carrier protein + UDP-3-O-(3-hydroxytetradecanoyl)-N-acetylglucosamine (R04567, EC 2.3.1.129). Catalysed by UDP-N-acetylglucosamine acyltransferase: BJN34_10420.
Step 2: UDP-3-O-(3-hydroxytetradecanoyl)-N-acetylglucosamine => UDP-3-O-(3-hydroxytetradecanoyl)-D-glucosamine. UDP-3-O-(3-hydroxytetradecanoyl)-N-acetylglucosamine + H2O <=> UDP-3-O-(3-hydroxytetradecanoyl)-D-glucosamine + Acetate (R04587, EC 3.5.1.108). Catalysed by UDP-3-O-[3-hydroxymyristoyl] N-acetylglucosamine deacetylase: BJN34_17505.
Step 3: UDP-3-O-(3-hydroxytetradecanoyl)-D-glucosamine => UDP-2,3-bis(3-hydroxytetradecanoyl)glucosamine. UDP-3-O-(3-hydroxytetradecanoyl)-D-glucosamine + (3R)-3-Hydroxytetradecanoyl-[acyl-carrier protein] <=> UDP-2,3-bis(3-hydroxytetradecanoyl)glucosamine + Acyl-carrier protein (R04550, EC 2.3.1.191). Catalysed by UDP-3-O-[3-hydroxymyristoyl] glucosamine N-acyltransferase: BJN34_10430.
Step 4: UDP-2,3-bis(3-hydroxytetradecanoyl)glucosamine => Lipid X. UDP-2,3-bis(3-hydroxytetradecanoyl)glucosamine + H2O <=> UMP + Lipid X (R04549, EC 3.6.1.54). Catalysed by UDP-2,3-diacylglucosamine hydrolase: BJN34_06385.
Step 5: UDP-2,3-bis(3-hydroxytetradecanoyl)glucosamine + Lipid X => Lipid A disaccharide. UDP-2,3-bis(3-hydroxytetradecanoyl)glucosamine + Lipid X <=> UDP + Lipid A disaccharide (R04606, EC 2.4.1.182). Catalysed by lipid-A-disaccharide synthase: BJN34_10415.
Step 6: Lipid A disaccharide => 2,3,2'3'-Tetrakis(3-hydroxytetradecanoyl)-D-glucosaminyl-1,6-beta-D-glucosamine 1,4'-bisphosphate. ATP + Lipid A disaccharide <=> ADP + 2,3,2'3'-Tetrakis(3-hydroxytetradecanoyl)-D-glucosaminyl-1,6-beta-D-glucosamine 1,4'-bisphosphate (R04657, EC 2.7.1.130). Catalysed by tetraacyldisaccharide 4'-kinase: BJN34_03625.
Step 7: 2,3,2'3'-Tetrakis(3-hydroxytetradecanoyl)-D-glucosaminyl-1,6-beta-D-glucosamine 1,4'-bisphosphate => 3-Deoxy-D-manno-octulosonyl-lipid IV(A). 2,3,2'3'-Tetrakis(3-hydroxytetradecanoyl)-D-glucosaminyl-1,6-beta-D-glucosamine 1,4'-bisphosphate + CMP-3-deoxy-D-manno-octulosonate <=> 3-Deoxy-D-manno-octulosonyl-lipid IV(A) + CMP (R04658, EC 2.4.99.12). Catalysed by 3-deoxy-D-manno-octulosonic-acid transferase: BJN34_15475.
Step 8: 3-Deoxy-D-manno-octulosonyl-lipid IV(A) => KDO2-lipid IVA. 3-Deoxy-D-manno-octulosonyl-lipid IV(A) + CMP-3-deoxy-D-manno-octulosonate <=> KDO2-lipid IVA + CMP (R05074, EC 2.4.99.13). Catalysed by 3-deoxy-D-manno-octulosonic-acid transferase: BJN34_15475.
Step 9: KDO2-lipid IVA => Lauroyl-KDO2-lipid IV(A). Dodecanoyl-[acyl-carrier protein] + KDO2-lipid IVA <=> Lauroyl-KDO2-lipid IV(A) + Acyl-carrier protein (R05146, EC 2.3.1.241). Catalysed by Kdo2-lipid IVA lauroyltransferase/acyltransferase: BJN34_01050, BJN34_01055, BJN34_25760.
Step 10: Lauroyl-KDO2-lipid IV(A) => KDO2-lipid A. Reaction R05075. No gene is listed for this step.

[Further reactions]
- Lipid IVB => Deacyl-lipid IVB. Lipid IVB + H2O <=> Deacyl-lipid IVB + (R)-3-Hydroxymyristic acid (R12198, EC 3.1.1.-). Catalysed by lipid A 3-O-deacylase: BJN34_27735, BJN34_30535.
- 2,3,2'3'-Tetrakis(3-hydroxytetradecanoyl)-D-glucosaminyl-1,6-beta-D-glucosamine 1,4'-bisphosphate => Deacyl-lipid IVA. 2,3,2'3'-Tetrakis(3-hydroxytetradecanoyl)-D-glucosaminyl-1,6-beta-D-glucosamine 1,4'-bisphosphate + H2O <=> Deacyl-lipid IVA + (R)-3-Hydroxymyristic acid (R12199, EC 3.1.1.-). Catalysed by lipid A 3-O-deacylase: BJN34_27735, BJN34_30535.
- KDO2-lipid A => (S)-2-Hydroxymyristate-modified lipid A. KDO2-lipid A + 2-Oxoglutarate + Oxygen <=> (S)-2-Hydroxymyristate-modified lipid A + Succinate + CO2 (R12210, EC 1.14.11.-). Catalysed by beta-hydroxylase: BJN34_05160.
- Octadecanoyl-[acyl-carrier protein] + H. pylori KDO2-lipid IVA <=> Stearoyl-KDO2-lipid IVA + Acyl-carrier protein (R12193, EC 2.3.1.-). Catalysed by Kdo2-lipid IVA lauroyltransferase/acyltransferase: BJN34_01050, BJN34_01055, BJN34_25760.
- 3-Deoxy-D-manno-octulosonyl-lipid IV(A) + CMP-3-deoxy-D-manno-octulosonate <=> Di[3-deoxy-D-manno-octulosonyl]-lipid IV(A) + CMP (R06285, EC 2.4.99.13). Catalysed by 3-deoxy-D-manno-octulosonic-acid transferase: BJN34_15475.

[Other genes on the map]
- BJN34_15480: lipopolysaccharide heptosyltransferase I [K02841; EC 2.4.99.23]
- BJN34_03380: lipopolysaccharide heptosyltransferase II [K02843; EC 2.4.99.24]

The pathway described above: Lipopolysaccharide biosynthesis - Cupriavidus necator NH9
KEGG pathway cuh00540
Class: Metabolism > Glycan biosynthesis and metabolism
